Path2Models BMID000000142088: Purine metabolism
Organism: Chlamydia trachomatis L2b/LST
48 reactions and 38 genes.
The model assigns no subsystems; reactions are grouped by the KEGG pathway of their KEGG reaction, so a group may be only a fragment of its pathway. Arrows are two-way because the pipeline did not curate directions.

1. ATP:pyruvate 2-O-phosphotransferase, EC 2.7.1.40
   pyruvate + ATP ⇌ H(+) + ADP + phosphoenolpyruvate  (intracellular)
   Genes: L2BLST_00342 or L2BLST_00525 or MetaCyc_GJU4_351_MONOMER
   KEGG R00200

2. GTP:pyruvate 2-O-phosphotransferase, EC 2.7.1.40
   H(+) + pyruvate + GTP ⇌ H(+) + GDP(2-) + phosphoenolpyruvate  (intracellular)
   Genes: L2BLST_00342 or L2BLST_00525
   KEGG R00430

3. 2'-Deoxyguanosine 5'-diphosphate:oxidized-thioredoxin 2'-oxidoreductase, EC 1.17.4.1
   thioredoxin + GDP(2-) ⇌ thioredoxin disulfide + H2O + dGDP  (intracellular)
   Genes: L2BLST_00880 or L2BLST_00881 or MetaCyc_GJU4_880_MONOMER or MetaCyc_GJU4_881_MONOMER
   KEGG R02019

4. ATP:dGMP phosphotransferase, EC 2.7.4.12, 2.7.4.8
   dGDP + ADP ⇌ ATP + dGMP(2-)  (intracellular)
   Genes: L2BLST_00032
   KEGG R02090

5. 2'-Deoxyguanosine 5'-monophosphate phosphohydrolase, EC 3.1.3.2, 3.1.3.31, 3.1.3.5, 3.1.3.6, 3.6.1.11
   H2O + dGMP(2-) ⇌ 2'-deoxyguanosine + phosphate  (intracellular)
   Genes: L2BLST_00221
   KEGG R01968

6. ATP:deoxyguanosine 5'-phosphotransferase, EC 2.7.1.113, 2.7.1.74
   H(+) + dGMP(2-) + ADP ⇌ ATP + 2'-deoxyguanosine  (intracellular)
   Genes: L2BLST_00221
   KEGG R01967

7. 2'-Deoxyguanosine 5'-triphosphate diphosphohydrolase, EC 3.5.4.25, 3.6.1.-, 3.6.1.19, 3.6.1.23, 3.6.1.55, 3.6.1.56
   H2O + dGTP(3-) ⇌ H(+) + diphosphate(3-) + dGMP(2-)  (intracellular)
   Genes: L2BLST_00635
   KEGG R01855

8. ATP:polynucleotide adenylyltransferase, EC 2.7.7.19, 2.7.7.48, 2.7.7.6
   ATP + A 3'-phosphopolynucleotide ⇌ diphosphate(3-) + A 3'-phosphopolynucleotide  (intracellular)
   Genes: L2BLST_00319 or L2BLST_00320 or L2BLST_00533
   KEGG R00435

9. polyribonucleotide:phosphate adenylyltransferase, EC 2.7.7.8
   A 3'-phosphopolynucleotide + phosphate ⇌ A 3'-phosphopolynucleotide + ADP  (intracellular)
   Genes: L2BLST_00896
   KEGG R00437

10. polyribonucleotide:phosphate guanylyltransferase, EC 2.7.7.8
   A 3'-phosphopolynucleotide + phosphate ⇌ GDP(2-) + A 3'-phosphopolynucleotide  (intracellular)
   Genes: L2BLST_00896
   KEGG R00439

11. GTP:RNA guanylyltransferase (DNA-directed), EC 2.7.7.48, 2.7.7.6
   A 3'-phosphopolynucleotide + GTP ⇌ diphosphate(3-) + A 3'-phosphopolynucleotide  (intracellular)
   Genes: L2BLST_00319 or L2BLST_00320 or L2BLST_00533
   KEGG R00441

12. Deoxyadenosine 5'-triphosphate:DNA deoxynucleotidyltransferase (DNA-directed), EC 2.7.7.7
   diphosphate(3-) + DNA ⇌ dATP + DNA  (intracellular)
   Genes: L2BLST_00049 or L2BLST_00078 or L2BLST_00188 or L2BLST_00266 or L2BLST_00344 or L2BLST_00517 or L2BLST_00562 or L2BLST_00572
   KEGG R00375

13. ATP:dADP phosphotransferase, EC 2.7.4.6
   ATP + dADP ⇌ dATP + ADP  (intracellular)
   Genes: L2BLST_00525 or L2BLST_00342 or MetaCyc_GJU4_531_MONOMER
   KEGG R01137

14. dATP:pyruvate 2-O-phosphotransferase, EC 2.7.1.40
   pyruvate + dATP ⇌ H(+) + dADP + phosphoenolpyruvate  (intracellular)
   Genes: L2BLST_00342 or L2BLST_00525
   KEGG R01138

15. 2'-Deoxyadenosine 5'-diphosphate:oxidized-thioredoxin 2'-oxidoreductase, EC 1.17.4.1
   thioredoxin + ADP ⇌ thioredoxin disulfide + H2O + dADP  (intracellular)
   Genes: L2BLST_00880 or L2BLST_00881 or MetaCyc_GJU4_880_MONOMER or MetaCyc_GJU4_881_MONOMER
   KEGG R02017

16. ATP:dAMP phosphotransferase, EC 2.7.4.11, 2.7.4.3
   dADP + ADP ⇌ ATP + dAMP  (intracellular)
   Genes: L2BLST_00130
   KEGG R01547

17. 2'-Deoxyadenosine 5'-monophosphate phosphohydrolase, EC 3.1.3.5
   H2O + dAMP ⇌ 2'-deoxyadenosine + phosphate  (intracellular)
   Genes: L2BLST_00221
   KEGG R02088

18. ATP:deoxyadenosine 5'-phosphotransferase, EC 2.7.1.74, 2.7.1.76
   H(+) + dAMP + ADP ⇌ ATP + 2'-deoxyadenosine  (intracellular)
   Genes: L2BLST_00221
   KEGG R02089

19. dGTP:pyruvate 2-O-phosphotransferase, EC 2.7.1.40
   pyruvate + dGTP(3-) ⇌ H(+) + dGDP + phosphoenolpyruvate  (intracellular)
   Genes: L2BLST_00342 or L2BLST_00525
   KEGG R01858

20. ATP:dGDP phosphotransferase, EC 2.7.4.6
   H(+) + ATP + dGDP ⇌ dGTP(3-) + ADP  (intracellular)
   Genes: L2BLST_00525 or L2BLST_00342 or MetaCyc_GJU4_531_MONOMER
   KEGG R01857

21. Deoxyguanosine 5'-triphosphate:DNA deoxynucleotidyltransferase (DNA-directed), EC 2.7.7.7
   diphosphate(3-) + DNA ⇌ dGTP(3-) + DNA  (intracellular)
   Genes: L2BLST_00049 or L2BLST_00078 or L2BLST_00188 or L2BLST_00266 or L2BLST_00344 or L2BLST_00517 or L2BLST_00562 or L2BLST_00572
   KEGG R00376

22. Inosine 5'-triphosphate pyrophosphohydrolase, EC 3.6.1.-, 3.6.1.19, 3.6.1.8
   H2O + ITP(3-) ⇌ H(+) + diphosphate(3-) + IMP(2-)  (intracellular)
   Genes: L2BLST_00635
   KEGG R00720

23. Inosine 5'-monophosphate phosphohydrolase, EC 3.1.3.1, 3.1.3.31, 3.1.3.5
   inosine + phosphate ⇌ IMP(2-) + H2O  (intracellular)
   Genes: L2BLST_00221 or MetaCyc_GJU4_229_MONOMER
   KEGG R01126

24. IMP:NAD+ oxidoreductase, EC 1.1.1.205
   H(+) + NADH(2-) + 5'-xanthylate(2-) ⇌ IMP(2-) + H2O + NAD(+)  (intracellular)
   KEGG R01130

25. IMP:L-aspartate ligase (GDP-forming), EC 6.3.4.4
   H(+) + IMP(2-) + L-aspartate(1-) + GTP ⇌ 2 H(+) + GDP(2-) + N(6)-(1,2-dicarboxylatoethyl)-AMP(4-) + phosphate  (intracellular)
   KEGG R01135

26. N6-(1,2-dicarboxyethyl)AMP AMP-lyase (fumarate-forming), EC 4.3.2.2
   AMP + fumarate(2-) ⇌ N(6)-(1,2-dicarboxylatoethyl)-AMP(4-)  (intracellular)
   KEGG R01083

27. ATP:GMP phosphotransferase, EC 2.7.4.8
   H(+) + GMP(3-) + ATP ⇌ GDP(2-) + ADP  (intracellular)
   Genes: L2BLST_00032 or MetaCyc_GJU4_31_MONOMER
   KEGG R00332

28. ATP:GDP phosphotransferase, EC 2.7.4.6, 2.7.4.8
   H(+) + GTP + ADP ⇌ ATP + GDP(2-)  (intracellular)
   Genes: L2BLST_00525 or L2BLST_00342 or MetaCyc_GJU4_531_MONOMER
   KEGG R00330

29. GTP diphosphohydrolase (diphosphate-forming), EC 3.5.4.25, 3.6.1.19, 3.6.1.55, 3.6.1.8, 3.6.1.9
   H2O + GTP ⇌ H(+) + diphosphate(3-) + GMP(3-)  (intracellular)
   Genes: L2BLST_00635
   KEGG R00426

30. Guanosine 5'-monophosphate phosphohydrolase, EC 3.1.3.1, 3.1.3.2, 3.1.3.25, 3.1.3.31, 3.1.3.5, 3.1.3.6, 3.6.1.11
   guanosine + phosphate ⇌ GMP(3-) + H2O  (intracellular)
   Genes: L2BLST_00221 or MetaCyc_GJU4_229_MONOMER
   KEGG R01227

31. GMP:diphosphate 5-phospho-alpha-D-ribosyltransferase, EC 2.4.2.22, 2.4.2.7, 2.4.2.8
   guanine + 5-phosphoribosyl diphosphate ⇌ diphosphate(3-) + GMP(3-)  (intracellular)
   KEGG R01229

32. Xanthosine-5'-phosphate:L-glutamine amido-ligase (AMP-forming), EC 6.3.4.1, 6.3.5.2
   H2O + 5'-xanthylate(2-) + ATP + L-glutamine zwitterion ⇌ 2 H(+) + diphosphate(3-) + GMP(3-) + AMP + L-glutamate  (intracellular)
   KEGG R01231

33. Xanthosine-5'-phosphate:ammonia ligase (AMP-forming), EC 6.3.4.1, 6.3.5.2
   2 H(+) + diphosphate(3-) + GMP(3-) + AMP ⇌ NH4(+) + 5'-xanthylate(2-) + ATP  (intracellular)
   KEGG R01230

34. Xanthosine 5'-phosphate phosphohydrolase, EC 3.1.3.5
   H2O + 5'-xanthylate(2-) ⇌ xanthosine + phosphate  (intracellular)
   Genes: L2BLST_00221 or MetaCyc_GJU4_229_MONOMER
   KEGG R02719

35. XTP pyrophosphohydrolase, EC 3.6.1.-, 3.6.1.19
   H(+) + diphosphate(3-) + 5'-xanthylate(2-) ⇌ XTP(3-) + H2O  (intracellular)
   Genes: L2BLST_00635
   KEGG R02720

36. 2'-Deoxyinosine-5'-triphosphate pyrophosphohydrolase, EC 3.6.1.-, 3.6.1.19
   dITP + H2O ⇌ H(+) + diphosphate(3-) + dIMP  (intracellular)
   Genes: L2BLST_00635
   KEGG R03531

37. AMP:diphosphate phospho-D-ribosyltransferase, EC 2.4.2.7, 2.4.2.8
   adenine + 5-phosphoribosyl diphosphate ⇌ diphosphate(3-) + AMP  (intracellular)
   KEGG R00190

38. ATP:ADP phosphatransferase, EC 2.4.2.12, 2.7.4.6, 3.6.4.10
   ATP + ADP ⇌ ATP + ADP  (intracellular)
   Genes: L2BLST_00525 or L2BLST_00342
   KEGG R00124

39. ATP:AMP phosphotransferase, EC 2.7.4.3
   AMP + ATP ⇌ 2 ADP  (intracellular)
   Genes: L2BLST_00130 or MetaCyc_GJU4_132_MONOMER
   KEGG R00127

40. ATP:IDP phosphotransferase, EC 2.7.4.6
   H(+) + ATP + IDP ⇌ ITP(3-) + ADP  (intracellular)
   Genes: L2BLST_00525
   KEGG R00722

41. ATP:dIDP phosphotransferase, EC 2.7.4.6
   dIDP + ATP ⇌ dITP + ADP  (intracellular)
   Genes: L2BLST_00525
   KEGG R03530

42. ATP phosphohydrolase, EC 3.6.3.6
   H2O + ATP ⇌ H(+) + ADP + phosphate  (intracellular)
   Genes: L2BLST_00309 or L2BLST_00310 or L2BLST_00311 or L2BLST_00312 or L2BLST_00313 or L2BLST_00315 or MetaCyc_GJU4_935_MONOMER or MetaCyc_GJU4_641_MONOMER
   KEGG R00086

43. ATP:adenylylsulfate 3'-phosphotransferase, EC 2.7.1.25
   H(+) + 3'-phosphoadenosine-5'-phosphosulfate + ADP ⇌ adenosine 5'-phosphosulfate + ATP  (intracellular)
   Genes: L2BLST_00822
   KEGG R00509

44. ATP:adenosine 5'-phosphotransferase, EC 2.7.1.20, 2.7.1.74
   H(+) + AMP + ADP ⇌ adenosine + ATP  (intracellular)
   Genes: L2BLST_00221
   KEGG R00185

45. Adenosine 5'-monophosphate phosphohydrolase, EC 3.1.3.1, 3.1.3.2, 3.1.3.31, 3.1.3.5, 3.1.3.6, 3.6.1.11, 3.6.1.5, 3.6.1.9
   adenosine + phosphate ⇌ AMP + H2O  (intracellular)
   Genes: L2BLST_00221 or MetaCyc_GJU4_229_MONOMER
   KEGG R00183

46. Adenosine:phosphate alpha-D-ribosyltransferase, EC 2.4.2.1, 2.4.2.28
   adenosine + phosphate ⇌ adenine + alpha-D-ribose 1-phosphate(2-)  (intracellular)
   KEGG R01561

47. AMP phosphoribohydrolase, EC 3.2.2.4
   adenine + D-ribose 5-phosphate ⇌ AMP + H2O  (intracellular)
   Genes: L2BLST_00798 or MetaCyc_GJU4_799_MONOMER
   KEGG R00182

48. guanosine:phosphate alpha-D-ribosyltransferase, EC 2.4.2.1, 2.4.2.15
   guanine + alpha-D-ribose 1-phosphate(2-) ⇌ guanosine + phosphate  (intracellular)
   KEGG R02147